MegaModel for ASV00175 from 6 GCFs (ModelSEED/ProjectNotebooks): Fatty acid synthesis
Organism: an organism or community that the file does not name
55 reactions and 7 genes.
The model file names no subsystems; reactions are grouped by the subsystem or pathway that their identifiers have in BiGG, VMH, KEGG or MetaCyc, so a group may be only a fragment of its pathway.

- tetradecanoate (n-C14:0) + ATP + CoA -> AMP + Diphosphate + Tetradecanoyl-CoA (n-C14:0CoA) in the cytosol. Fatty-Acid- Coenzyme A Ligase (Tetradecanoate) (EC 6.2.1.3), encoded by Kytococcus_sedentarius_262_KSED__.RAST.CDS.1749 or Kytococcus_sedentarius_262_KSED__.RAST.CDS.492 or Kytococcus_sedentarius_262_KSED__.RAST.CDS.539 or Kytococcus_sedentarius_262_KSED__.RAST.CDS.643 or Kytococcus_sedentarius_262_KSED__.RAST.CDS.540 or Kytococcus_sedentarius_262_KSED__.RAST.CDS.1843.
- Hexadecanoate (n-C16:0) + ATP + CoA -> AMP + Palmitoyl-CoA (n-C16:0CoA) + Diphosphate in the cytosol. C160 Fatty Acid Activation (EC 6.2.1.3), encoded by Kytococcus_sedentarius_262_KSED__.RAST.CDS.643 or Kytococcus_sedentarius_262_KSED__.RAST.CDS.539 or Kytococcus_sedentarius_262_KSED__.RAST.CDS.492 or Kytococcus_sedentarius_262_KSED__.RAST.CDS.1749 or Kytococcus_sedentarius_262_KSED__.RAST.CDS.540 or Kytococcus_sedentarius_262_KSED__.RAST.CDS.1843.
- octadecanoate (n-C18:0) + ATP + CoA -> AMP + Diphosphate + Stearoyl-CoA (n-C18:0CoA) in the cytosol. C180 Fatty Acid Activation (EC 6.2.1.3), encoded by Kytococcus_sedentarius_262_KSED__.RAST.CDS.643 or Kytococcus_sedentarius_262_KSED__.RAST.CDS.539 or Kytococcus_sedentarius_262_KSED__.RAST.CDS.492 or Kytococcus_sedentarius_262_KSED__.RAST.CDS.1749 or Kytococcus_sedentarius_262_KSED__.RAST.CDS.540 or Kytococcus_sedentarius_262_KSED__.RAST.CDS.1843.
- octadecenoate (n-C18:1) + ATP + CoA -> Octadecenoyl-CoA (n-C18:1CoA) + AMP + Diphosphate in the cytosol. C181 Fatty Acid Activation (EC 6.2.1.3), encoded by Kytococcus_sedentarius_262_KSED__.RAST.CDS.492 or Kytococcus_sedentarius_262_KSED__.RAST.CDS.539 or Kytococcus_sedentarius_262_KSED__.RAST.CDS.643 or Kytococcus_sedentarius_262_KSED__.RAST.CDS.1749 or Kytococcus_sedentarius_262_KSED__.RAST.CDS.1843 or Kytococcus_sedentarius_262_KSED__.RAST.CDS.540.
- Fatty acid (Anteiso-C15:0) + ATP + CoA <-> fa4coa,Anteiso-C15:0 CoA Anteisopentadecanoyl-CoA + AMP + Diphosphate in the cytosol. fatty-acid--CoA ligase (ANTEISO15) (EC 6.2.1.3), encoded by Kytococcus_sedentarius_262_KSED__.RAST.CDS.1749 or Kytococcus_sedentarius_262_KSED__.RAST.CDS.492 or Kytococcus_sedentarius_262_KSED__.RAST.CDS.643 or Kytococcus_sedentarius_262_KSED__.RAST.CDS.539 or Kytococcus_sedentarius_262_KSED__.RAST.CDS.1843 or Kytococcus_sedentarius_262_KSED__.RAST.CDS.540.
- Fatty acid (Anteiso-C17:0) + ATP + CoA <-> fa12coa,Anteiso-C17:0 CoA Anteisoheptadecanoyl-CoA + AMP + Diphosphate in the cytosol. fatty-acid--CoA ligase (ANTEISO17) (EC 6.2.1.3), encoded by Kytococcus_sedentarius_262_KSED__.RAST.CDS.1749 or Kytococcus_sedentarius_262_KSED__.RAST.CDS.643 or Kytococcus_sedentarius_262_KSED__.RAST.CDS.539 or Kytococcus_sedentarius_262_KSED__.RAST.CDS.492 or Kytococcus_sedentarius_262_KSED__.RAST.CDS.540 or Kytococcus_sedentarius_262_KSED__.RAST.CDS.1843.
- Fatty acid (Iso-C14:0) + ATP + CoA <-> AMP + fa1coa,Iso-C14:0 CoA Isotetradecanoyl-CoA + Diphosphate in the cytosol. fatty-acid--CoA ligase (ISO14) (EC 6.2.1.3), encoded by Kytococcus_sedentarius_262_KSED__.RAST.CDS.492 or Kytococcus_sedentarius_262_KSED__.RAST.CDS.643 or Kytococcus_sedentarius_262_KSED__.RAST.CDS.539 or Kytococcus_sedentarius_262_KSED__.RAST.CDS.1749 or Kytococcus_sedentarius_262_KSED__.RAST.CDS.540 or Kytococcus_sedentarius_262_KSED__.RAST.CDS.1843.
- Fatty acid (Iso-C15:0) + ATP + CoA <-> AMP + fa3coa,Iso-C15:0 CoA Isopentadecanoyl-CoA + Diphosphate in the cytosol. fatty-acid--CoA ligase (ISO15) (EC 6.2.1.3), encoded by Kytococcus_sedentarius_262_KSED__.RAST.CDS.1843 or Kytococcus_sedentarius_262_KSED__.RAST.CDS.540 or Kytococcus_sedentarius_262_KSED__.RAST.CDS.492 or Kytococcus_sedentarius_262_KSED__.RAST.CDS.539 or Kytococcus_sedentarius_262_KSED__.RAST.CDS.643 or Kytococcus_sedentarius_262_KSED__.RAST.CDS.1749.
- Fatty acid (iso-C16:0) + ATP + CoA <-> AMP + fa6coa,Iso-C16:0 CoA Isohexadecanoyl-CoA + Diphosphate in the cytosol. fatty-acid--CoA ligase (ISO16) (EC 6.2.1.3), encoded by Kytococcus_sedentarius_262_KSED__.RAST.CDS.540 or Kytococcus_sedentarius_262_KSED__.RAST.CDS.1843 or Kytococcus_sedentarius_262_KSED__.RAST.CDS.539 or Kytococcus_sedentarius_262_KSED__.RAST.CDS.643 or Kytococcus_sedentarius_262_KSED__.RAST.CDS.492 or Kytococcus_sedentarius_262_KSED__.RAST.CDS.1749.
- Fatty acid (Iso-C17:0) + ATP + CoA <-> AMP + fa11coa, Iso-C17:0 CoA Isoheptadecanoyl-CoA + Diphosphate in the cytosol. fatty-acid--CoA ligase (ISO17) (EC 6.2.1.3), encoded by Kytococcus_sedentarius_262_KSED__.RAST.CDS.1843 or Kytococcus_sedentarius_262_KSED__.RAST.CDS.540 or Kytococcus_sedentarius_262_KSED__.RAST.CDS.1749 or Kytococcus_sedentarius_262_KSED__.RAST.CDS.539 or Kytococcus_sedentarius_262_KSED__.RAST.CDS.643 or Kytococcus_sedentarius_262_KSED__.RAST.CDS.492.
- 10-methyl-3-hydroxy-dodecanoyl-ACP -> 10-methyl-trans-dodec-2-enoyl-ACP + H2O in the cytosol. 10-methyl-3-hydroxy-dodecanoyl-ACP hydro-lyase (EC 4.2.1.59), no gene assigned.
- 11-methyl-3-hydroxy-dodecanoyl-ACP -> 11-methyl-trans-dodec-2-enoyl-ACP + H2O in the cytosol. 11-methyl-3-hydroxy-dodecanoyl-ACP hydro-lyase (EC 4.2.1.59), no gene assigned.
- 11-methyl-trans-dodec-2-enoyl-ACP + H+ + NADH -> 11-methyl-dodecanoyl-ACP + NAD+ in the cytosol. 11-methyl-trans-dodec-2-enoyl-ACPNAD+ oxidoreductase (A-specific) (EC 1.3.1.9), no gene assigned.
- 11-methyl-dodecanoyl-ACP + H+ + Malonyl-[acyl-carrier protein] -> 13-methyl-3-oxo-tetra-decanoyl-ACP + acyl carrier protein + CO2 in the cytosol. 11-methyl-dodecanoyl-ACPmalonyl-[acyl-carrier-protein] C-acyltransferase (decarboxylating) (EC 2.3.1.41), no gene assigned.
- 13-methyl-3-oxo-tetra-decanoyl-ACP + H+ + NADPH <-> 13-methyl-3-hydroxy-tetra-decanoyl-ACP + NADP+ in the cytosol. 13-methyl-3-oxo-tetra-decanoyl-ACPNADP+ oxidoreductase (EC 1.1.1.100), encoded by Kytococcus_sedentarius_262_KSED__.RAST.CDS.757.
- 13-methyl-3-hydroxy-tetra-decanoyl-ACP -> 13-methyl-trans-tetra-dec-2-enoyl-ACP + H2O in the cytosol. 13-methyl-3-hydroxy-tetra-decanoyl-ACP hydro-lyase (EC 4.2.1.59), no gene assigned.
- 13-methyl-trans-tetra-dec-2-enoyl-ACP + H+ + NADH -> 13-methyl-tetra-decanoyl-ACP + NAD+ in the cytosol. 13-methyl-trans-tetra-dec-2-enoyl-ACPNAD+ oxidoreductase (A-specific) (EC 1.3.1.9), no gene assigned.
- 13-methyl-tetra-decanoyl-ACP + H+ + Malonyl-[acyl-carrier protein] -> 15-methyl-3-oxo-hexa-decanoyl-ACP + acyl carrier protein + CO2 in the cytosol. 13-methyl-tetra-decanoyl-ACPmalonyl-[acyl-carrier-protein] C-acyltransferase (decarboxylating) (EC 2.3.1.41), no gene assigned.
- 15-methyl-3-oxo-hexa-decanoyl-ACP + H+ + NADPH <-> 15-methyl-3-hydroxy-hexa-decanoyl-ACP + NADP+ in the cytosol. 15-methyl-3-oxo-hexa-decanoyl-ACPNADP+ oxidoreductase (EC 1.1.1.100), encoded by Kytococcus_sedentarius_262_KSED__.RAST.CDS.757.
- 15-methyl-3-hydroxy-hexa-decanoyl-ACP -> 15-methyl-trans-hexa-dec-2-enoyl-ACP + H2O in the cytosol. 15-methyl-3-hydroxy-hexa-decanoyl-ACP hydro-lyase (EC 4.2.1.59), no gene assigned.
- 7 acyl carrier protein + 7 CO2 + 8 H2O + 16 NADP+ + Octadecanoyl-ACP (n-C18:0ACP) -> Acetoacetyl-ACP + 23 H+ + 7 Malonyl-[acyl-carrier protein] + 16 NADPH in the cytosol. Fatty acid biosynthesis (n-C18:0), reversed, no gene assigned.
- 10-methyl-dodecanoyl-ACP + Malonyl-[acyl-carrier protein] + H+ -> CO2 + 12-methyl-3-oxo-tetra-decanoyl-ACP + acyl carrier protein in the cytosol. 10-methyl-dodecanoyl-ACPmalonyl-[acyl-carrier-protein] C-acyltransferase (decarboxylating) (EC 2.3.1.41), no gene assigned.
- 12-methyl-3-oxo-tetra-decanoyl-ACP + H+ + NADPH <-> 12-methyl-3-hydroxy-tetra-decanoyl-ACP + NADP+ in the cytosol. 12-methyl-3-oxo-tetra-decanoyl-ACPNADP+ oxidoreductase (EC 1.1.1.100), encoded by Kytococcus_sedentarius_262_KSED__.RAST.CDS.757.
- 12-methyl-3-hydroxy-tetra-decanoyl-ACP -> 12-methyl-trans-tetra-dec-2-enoyl-ACP + H2O in the cytosol. 12-methyl-3-hydroxy-tetra-decanoyl-ACP hydro-lyase (EC 4.2.1.59), no gene assigned.
- 12-methyl-trans-tetra-dec-2-enoyl-ACP + H+ + NADH -> 12-methyl-tetra-decanoyl-ACP + NAD+ in the cytosol. 12-methyl-trans-tetra-dec-2-enoyl-ACPNAD+ oxidoreductase (A-specific) (EC 1.3.1.9), no gene assigned.
- 12-methyl-tetra-decanoyl-ACP + H+ + Malonyl-[acyl-carrier protein] -> 14-methyl-3-oxo-hexa-decanoyl-ACP + acyl carrier protein + CO2 in the cytosol. 12-methyl-tetra-decanoyl-ACPmalonyl-[acyl-carrier-protein] C-acyltransferase (decarboxylating) (EC 2.3.1.41), no gene assigned.
- 14-methyl-3-oxo-hexa-decanoyl-ACP + H+ + NADPH <-> 14-methyl-3-hydroxy-hexa-decanoyl-ACP + NADP+ in the cytosol. 14-methyl-3-oxo-hexa-decanoyl-ACPNADP+ oxidoreductase (EC 1.1.1.100), encoded by Kytococcus_sedentarius_262_KSED__.RAST.CDS.757.
- 14-methyl-3-hydroxy-hexa-decanoyl-ACP -> 14-methyl-trans-hexa-dec-2-enoyl-ACP + H2O in the cytosol. 14-methyl-3-hydroxy-hexa-decanoyl-ACP hydro-lyase (EC 4.2.1.59), no gene assigned.
- 3-methylbutanoyl-ACP,isovaleryl-ACP + H+ + Malonyl-[acyl-carrier protein] -> 5-methyl-3-oxo-hexanoyl-ACP + acyl carrier protein + CO2 in the cytosol. 3-methylbutanoyl-ACPmalonyl-[acyl-carrier-protein] C-acyltransferase (decarboxylating) (EC 2.3.1.41), no gene assigned.
- 5-methyl-3-oxo-hexanoyl-ACP + H+ + NADPH <-> 5-methyl-3-hydroxy-hexanoyl-ACP + NADP+ in the cytosol. 5-methyl-3-oxo-hexanoyl-ACPNADP+ oxidoreductase (EC 1.1.1.100), encoded by Kytococcus_sedentarius_262_KSED__.RAST.CDS.757.
- 5-methyl-3-hydroxy-hexanoyl-ACP -> 5-methyl-trans-hex-2-enoyl-ACP + H2O in the cytosol. 5-methyl-3-hydroxy-hexanoyl-ACP hydro-lyase (EC 4.2.1.59), no gene assigned.
- 5-methyl-trans-hex-2-enoyl-ACP + H+ + NADPH -> 5-methyl-hexanoyl-ACP + NADP+ in the cytosol. 5mthex2eACP[c][e]:nad[c]P+ oxidoreductase (A-specific) (EC 1.3.1.10), no gene assigned.
- 5-methyl-hexanoyl-ACP + H+ + Malonyl-[acyl-carrier protein] -> 7-methyl-3-oxo-octanoyl-ACP + acyl carrier protein + CO2 in the cytosol. 5-methyl-hexanoyl-ACPmalonyl-[acyl-carrier-protein] C-acyltransferase (decarboxylating) (EC 2.3.1.41), no gene assigned.
- 7-methyl-3-oxo-octanoyl-ACP + H+ + NADPH <-> 7-methyl-3-hydroxy-octanoyl-ACP + NADP+ in the cytosol. 7-methyl-3-oxo-octanoyl-ACPNADP+ oxidoreductase (EC 1.1.1.100), encoded by Kytococcus_sedentarius_262_KSED__.RAST.CDS.757.
- 7-methyl-3-hydroxy-octanoyl-ACP -> 7-methyl-trans-oct-2-enoyl-ACP + H2O in the cytosol. 7-methyl-3-hydroxy-octanoyl-ACP hydro-lyase (EC 4.2.1.59), no gene assigned.
- 2-methylbutanoyl-ACP,2-methylbutyryl-ACP + H+ + Malonyl-[acyl-carrier protein] -> 4-methyl-3-oxo-hexanoyl-ACP + acyl carrier protein + CO2 in the cytosol. 4-methyl-3-oxo-hexanoyl-ACPmalonyl-[acyl-carrier-protein] C-acyltransferase (decarboxylating) (EC 2.3.1.41), no gene assigned.
- 4-methyl-3-oxo-hexanoyl-ACP + H+ + NADPH <-> 4-methyl-3-hydroxy-hexanoyl-ACP + NADP+ in the cytosol. 4-methyl-3-oxo-hexanoyl-ACPNADP+ oxidoreductase (EC 1.1.1.100), encoded by Kytococcus_sedentarius_262_KSED__.RAST.CDS.757.
- 4-methyl-3-hydroxy-hexanoyl-ACP -> 4-methyl-trans-hex-2-enoyl-ACP + H2O in the cytosol. 4-methyl-3-hydroxy-hexanoyl-ACP hydro-lyase (EC 4.2.1.59), no gene assigned.
- 4-methyl-trans-hex-2-enoyl-ACP + H+ + NADPH -> 4-methyl-hexanoyl-ACP + NADP+ in the cytosol. 4mthex2eACP[c][e]:nad[c]P+ oxidoreductase (A-specific) (EC 1.3.1.10), no gene assigned.
- 4-methyl-hexanoyl-ACP + H+ + Malonyl-[acyl-carrier protein] -> 6-methyl-3-oxo-octanoyl-ACP + acyl carrier protein + CO2 in the cytosol. 4-methyl-hexanoyl-ACPmalonyl-[acyl-carrier-protein] C-acyltransferase (decarboxylating) (EC 2.3.1.41), no gene assigned.
- 6-methyl-3-oxo-octanoyl-ACP + H+ + NADPH <-> 6-methyl-3-hydroxy-octanoyl-ACP + NADP+ in the cytosol. 6-methyl-3-oxo-octanoyl-ACPNADP+ oxidoreductase (EC 1.1.1.100), encoded by Kytococcus_sedentarius_262_KSED__.RAST.CDS.757.
- 6-methyl-3-hydroxy-octanoyl-ACP -> 6-methyl-trans-oct-2-enoyl-ACP + H2O in the cytosol. 6-methyl-3-hydroxy-octanoyl-ACP hydro-lyase (EC 4.2.1.59), no gene assigned.
- 6-methyl-trans-oct-2-enoyl-ACP + H+ + NADH -> 6-methyl-octanoyl-ACP + NAD+ in the cytosol. 6-methyl-trans-oct-2-enoyl-ACPNAD+ oxidoreductase (A-specific) (EC 1.3.1.9), no gene assigned.
- 6-methyl-octanoyl-ACP + H+ + Malonyl-[acyl-carrier protein] -> 8-methyl-3-oxo-decanoyl-ACP + acyl carrier protein + CO2 in the cytosol. 6-methyl-octanoyl-ACPmalonyl-[acyl-carrier-protein] C-acyltransferase (decarboxylating) (EC 2.3.1.41), no gene assigned.
- 8-methyl-3-oxo-decanoyl-ACP + H+ + NADPH <-> 8-methyl-3-hydroxy-decanoyl-ACP + NADP+ in the cytosol. 8-methyl-3-oxo-decanoyl-ACPNADP+ oxidoreductase (EC 1.1.1.100), encoded by Kytococcus_sedentarius_262_KSED__.RAST.CDS.757.
- 8-methyl-3-hydroxy-decanoyl-ACP -> 8-methyl-trans-dec-2-enoyl-ACP + H2O in the cytosol. 8-methyl-3-hydroxy-decanoyl-ACP hydro-lyase (EC 4.2.1.59), no gene assigned.
- 8-methyl-trans-dec-2-enoyl-ACP + H+ + NADH -> 8-methyl-decanoyl-ACP + NAD+ in the cytosol. 8-methyl-trans-dec-2-enoyl-ACPNAD+ oxidoreductase (A-specific) (EC 1.3.1.9), no gene assigned.
- 8-methyl-decanoyl-ACP + H+ + Malonyl-[acyl-carrier protein] -> 10-methyl-3-oxo-dodecanoyl-ACP + acyl carrier protein + CO2 in the cytosol. 8-methyl-decanoyl-ACPmalonyl-[acyl-carrier-protein] C-acyltransferase (decarboxylating) (EC 2.3.1.41), no gene assigned.
- 10-methyl-3-oxo-dodecanoyl-ACP + H+ + NADPH <-> 10-methyl-3-hydroxy-dodecanoyl-ACP + NADP+ in the cytosol. 10-methyl-3-oxo-dodecanoyl-ACPNADP+ oxidoreductase (EC 1.1.1.100), encoded by Kytococcus_sedentarius_262_KSED__.RAST.CDS.757.
- 7-methyl-octanoyl-ACP + H+ + Malonyl-[acyl-carrier protein] -> 9-methyl-3-oxo-decanoyl-ACP + acyl carrier protein + CO2 in the cytosol. 7-methyl-octanoyl-ACPmalonyl-[acyl-carrier-protein] C-acyltransferase (decarboxylating) (EC 2.3.1.41), no gene assigned.
- 9-methyl-3-oxo-decanoyl-ACP + H+ + NADPH <-> 9-methyl-3-hydroxy-decanoyl-ACP + NADP+ in the cytosol. 9-methyl-3-oxo-decanoyl-ACPNADP+ oxidoreductase (EC 1.1.1.100), encoded by Kytococcus_sedentarius_262_KSED__.RAST.CDS.757.
- 9-methyl-3-hydroxy-decanoyl-ACP -> 9-methyl-trans-dec-2-enoyl-ACP + H2O in the cytosol. 9-methyl-3-hydroxy-decanoyl-ACP hydro-lyase (EC 4.2.1.59), no gene assigned.
- 9-methyl-trans-dec-2-enoyl-ACP + H+ + NADH -> 9-methyl-decanoyl-ACP + NAD+ in the cytosol. 9-methyl-trans-dec-2-enoyl-ACPNAD+ oxidoreductase (A-specific) (EC 1.3.1.9), no gene assigned.
- 9-methyl-decanoyl-ACP + H+ + Malonyl-[acyl-carrier protein] -> 11-methyl-3-oxo-dodecanoyl-ACP + acyl carrier protein + CO2 in the cytosol. 9-methyl-decanoyl-ACPmalonyl-[acyl-carrier-protein] C-acyltransferase (decarboxylating) (EC 2.3.1.41), no gene assigned.
- 11-methyl-3-oxo-dodecanoyl-ACP + H+ + NADPH <-> 11-methyl-3-hydroxy-dodecanoyl-ACP + NADP+ in the cytosol. 11-methyl-3-oxo-dodecanoyl-ACPNADP+ oxidoreductase (EC 1.1.1.100), encoded by Kytococcus_sedentarius_262_KSED__.RAST.CDS.757.